One subsystem of 1362_or_mb1_mdr_rdr_dp_mb2_lib_bz_fix (JorgeAEP/JorgeEspejel_MasterThesis), a genome-scale metabolic model of an organism or community that the file does not name: 3 reactions and 2 genes.
The model file names no subsystems; reactions are grouped by the subsystem or pathway that their identifiers have in BiGG, VMH, KEGG or MetaCyc, so a group may be only a fragment of its pathway.

reaction | equation | compartment | EC | gene rule | PMID
Branched-chain-amino-acid transaminase | (S)-3-Methyl-2-oxopentanoate + L-Glutamate <-> 2-Oxoglutarate + L-Isoleucine | cytosol | - | EBJKAJ_00668 | -
D-alanine transaminase | 2-Oxoglutarate + D-Alanine <-> D-Glutamate + Pyruvate | cytosol | 2.6.1.21 | EBJKAJ_01589 | -
OIVD2E | (S)-3-Methyl-2-oxopentanoate + Coenzyme A + 4 H+ + Nicotinamide adenine dinucleotide -> CO2 + 2-methylbutanoyl-CoA + Nicotinamide adenine dinucleotide - reduced | cytosol | - | - | -

Genes: EBJKAJ_01589, EBJKAJ_00668

Subsystem: Stickland Reaction